KBase model GCF_000196435.1: Oxidative Phosphorylation
Organism: Bartonella tribocorum CIP 105476
5 reactions and 12 genes.
The model file names no subsystems; reactions are grouped by the subsystem or pathway that their identifiers have in BiGG, VMH, KEGG or MetaCyc, so a group may be only a fragment of its pathway.

1. succinate dehyrdogenase (rxn10126_c0)
   FADH2 + Ubiquinone-8 => FAD + H+ + Ubiquinol-8  (cytosol)
   Genes: (BTR_RS11200 and BTR_RS11205) or BTR_RS11215 or BTR_RS11210

2. lactate oxidation (rxn08792_c0), EC 1.1.2.3
   L-Lactate + Ubiquinone-8 => Pyruvate + Ubiquinol-8  (cytosol)
   Genes: BTR_RS01445

3. glycerol-3-phosphate dehydrogenase (menaquinone-8) (rxn08557_c0), EC 1.1.99.5
   Glycerol-3-phosphate + Menaquinone 8 => Glycerone-phosphate + Menaquinol 8  (cytosol)
   Genes: BTR_RS05330

4. cytochrome oxidase bd (menaquinol-8: 2 protons) (rxn10806_c0)
   0.5 O2 [cytosol] + 2 H+ [cytosol] + Menaquinol 8 [cytosol] => H2O [cytosol] + 2 H+ [extracellular space] + Menaquinone 8 [cytosol]
   Genes: BTR_RS03445 or BTR_RS00690 or BTR_RS03440 or BTR_RS00700 or BTR_RS11215 or BTR_RS00705 or BTR_RS00695

5. L-Lactate dehydrogenase (menaquinone) (rxn08793_c0), EC 1.1.2.3
   L-Lactate + Menaquinone 8 => Pyruvate + Menaquinol 8  (cytosol)
   Genes: BTR_RS01445

Genes: BTR_RS11200, BTR_RS11205, BTR_RS11215, BTR_RS11210, BTR_RS01445, BTR_RS05330, BTR_RS03445, BTR_RS00690, BTR_RS03440, BTR_RS00700, BTR_RS00705, BTR_RS00695